One subsystem of AGORA2 Helicobacter pylori Hp H 42, a genome-scale metabolic model of Helicobacter pylori Hp H 42, version 2.01: 15 reactions and 12 genes.
Reactions are grouped by the subsystem they have in other AGORA2 strains.

- L-aspartate + Fumarate => H+ + Iminoaspartate + Succinate in the cytoplasm. L-aspartate oxidase (EC 1.4.3.16), no gene assigned.
- Dihydroxyacetone phosphate + Iminoaspartate => 2 H2O + phosphate + quinolinate(2-) in the cytoplasm. quinolinate synthase (EC 4.1.99.-), encoded by 992047.3.1478.peg.
- 2 H+ + 5-Phospho-alpha-D-ribose 1-diphosphate + quinolinate(2-) => CO2 + Nicotinate D-ribonucleotide + Diphosphate in the cytoplasm. Nicotinate-Nucleotide Diphosphorylase (Carboxylating) (EC 2.4.2.19), encoded by 992047.3.1477.peg.
- ATP + H+ + Nicotinate D-ribonucleotide => Deamino-NAD+ + Diphosphate in the cytoplasm. Nicotinate-Nucleotide Adenylyltransferase (EC 2.7.7.1, 2.7.7.18), encoded by 992047.3.1455.peg.
- ATP + Deamino-NAD+ + Ammonium => AMP + H+ + NAD+ + Diphosphate in the cytoplasm. NAD synthase (nh3) (EC 6.3.1.5, 6.3.5.1), encoded by 992047.3.368.peg.
- Deamino-NAD+ + H2O <=> AMP + 2 H+ + Nicotinate D-ribonucleotide in the cytoplasm. Deamino-NAD+ Nucleotidohydrolase (EC 3.6.1.9), encoded by WP_000708978.1.
- 5,6-Dimethylbenzimidazole + Nicotinate D-ribonucleotide => N1-(5-Phospho-alpha-D-ribosyl)-5,6-dimethylbenzimidazole + H+ + Nicotinate in the cytoplasm. Nicotinate-nucleotide dimethylbenzimidazole phosphoribosyltransferase (EC 2.4.2.21), no gene assigned.
- H+ + Nicotinate + 5-Phospho-alpha-D-ribose 1-diphosphate => Nicotinate D-ribonucleotide + Diphosphate in the cytoplasm. NAPRTase (EC 2.4.2.11), encoded by WP_000559394.1.
- H+ + Nicotinate + alpha-D-Ribose 1-phosphate <=> Nicotinate D-ribonucleoside + phosphate in the cytoplasm. nucleotide phosphatase (EC 2.4.2.1), encoded by AYS20_RS06115 or WP_000725448.1 or WP_000187729.1.
- H2O + NAD+ => AMP + 2 H+ + NMN in the cytoplasm. NAD diphosphatase (EC 3.6.1.22, 3.6.1.9), encoded by WP_000708978.1.
- ATP + H+ + NMN => NAD+ + Diphosphate in the cytoplasm. nicotinamide-nucleotide adenylyltransferase (EC 2.7.7.1, 2.7.7.18), encoded by AYS20_RS06950.
- ADP + H+ + NMN => ATP + N-Ribosylnicotinamide in the cytoplasm. NMN phosphatase (EC 3.1.3.2), encoded by AYS20_RS01895.
- phosphate + N-Ribosylnicotinamide <=> H+ + Nicotinamide + alpha-D-Ribose 1-phosphate in the cytoplasm. Purine-Nucleoside Phosphorylase (EC 2.4.2.-, 2.4.2.1), encoded by AYS20_RS06115 or WP_000725448.1 or WP_000187729.1.
- ATP + NAD+ => ADP + H+ + NADP+ in the cytoplasm. NAD Kinase (EC 2.7.1.23), encoded by AYS20_RS07180.
- dTTP + NAD+ => dTDP + H+ + NADP+ in the cytoplasm. NAD kinase (dTTP) (EC 2.7.1.23), encoded by AYS20_RS07180.

Genes: WP_000708978.1, AYS20_RS07180, 992047.3.368.peg, WP_000559394.1, AYS20_RS06950, AYS20_RS01895, 992047.3.1455.peg, 992047.3.1477.peg, AYS20_RS06115, WP_000725448.1, WP_000187729.1, 992047.3.1478.peg

Subsystem: NAD metabolism